A KEGG organism pathway
Organism: Phaeobacter sp. LSS9 (Prokaryotes > Bacteria > Alphaproteobacteria > Phaeobacter)
Genes are placed on KEGG's reference pathway by orthology. The organism may not use every step.

## Genes
* D1820_09245: RNA pyrophosphohydrolase [K08311; EC 3.6.1.-]
* D1820_02855: ribonuclease E/G [K08300; EC 3.1.26.12]
* D1820_06795: chemotaxis protein CheA [K08300; EC 3.1.26.12]
* D1820_01470: phosphopyruvate hydratase [K01689; EC 4.2.1.11]
* pnp (D1820_11285): polyribonucleotide nucleotidyltransferase [K00962; EC 2.7.7.8]
* D1820_01455: DEAD/DEAH box helicase [K11927; EC 5.6.2.7]
* rnr (D1820_13195): ribonuclease R [K12573; EC 3.1.13.1]
* D1820_00665: ATP-dependent RNA helicase [K05592; EC 5.6.2.7]
* recQ (D1820_13570): DNA helicase RecQ [K03654; EC 5.6.2.4]
* rho (D1820_12530): transcription termination factor Rho [K03628]
* D1820_01045: ribonuclease J [K12574; EC 3.1.-.-]
* dnaK (D1820_12235): molecular chaperone DnaK [K04043]
* groL (D1820_07355): chaperonin GroEL [K04077; EC 5.6.1.7]
* D1820_03410: RNA-binding protein Hfq [K03666]
* ppk2 (D1820_09875): polyphosphate kinase 2 [K22468; EC 2.7.4.34]
* ppk2 (D1820_03265): polyphosphate kinase 2 [K22468; EC 2.7.4.34]
* D1820_12390: CCA tRNA nucleotidyltransferase [K00970; EC 2.7.7.19]

The pathway described above: RNA degradation - Phaeobacter sp. LSS9
KEGG pathway phq03018
Class: Genetic Information Processing > Folding, sorting and degradation
